AGORA2 Salmonella enterica subsp enterica serovar Enteritidis str SE8a: Pyrimidine synthesis
Organism: Salmonella enterica subsp enterica serovar Enteritidis str SE8a
23 reactions and 22 genes.

1. Carbamoyl-Phosphate Synthase (Glutamine-Hydrolysing) (CBPS), EC 6.3.5.5
   2 ATP + L-glutamine + Water + Bicarbonate -> 2 ADP + Carbamoyl phosphate + L-glutamate + 2 proton + hydrogenphosphate  (cytosol)
   Genes: 696870.3.1691_4.peg or 696870.3.1692_1.peg
   Rhea 18636; KEGG R00575; MetaNetX MNXR96485

2. aspartate carbamoyltransferase (ASPCT), EC 2.1.3.2
   L-aspartate + Carbamoyl phosphate -> N-Carbamoyl-L-aspartate + proton + hydrogenphosphate  (cytosol)
   Genes: 696870.3.38_5.peg
   Rhea 20016; KEGG R01397; MetaNetX MNXR96080

3. Dihydroorotase (DHORTS), EC 3.5.2.3
   (S)-dihydroorotate + Water <-> N-Carbamoyl-L-aspartate + proton  (cytosol)
   Genes: 696870.3.4742_6.peg
   Rhea 24299; KEGG R01993; MetaNetX MNXR97428

4. CTP Synthase (Glutamine) (CTPS2), EC 6.3.4.2
   ATP + L-glutamine + Water + UTP -> ADP + CTP + L-glutamate + 2 proton + hydrogenphosphate  (cytosol)
   Genes: 696870.3.2967_19.peg
   Rhea 26429; KEGG R00573; MetaNetX MNXR96945

5. dihydoorotic acid dehydrogenase (quinone8) (DHORD2), EC 1.3.5.2
   (S)-dihydroorotate + Ubiquinone-8 -> Orotate + Ubiquinol-8  (cytosol)
   Genes: 696870.3.752_12.peg
   MetaNetX MNXR68704

6. Orotidine-5-phosphate pyrophosphate phosphoribosyltransferase (OROTPT), EC 2.4.2.10
   Orotate + 5-Phospho-alpha-D-ribose 1-diphosphate -> Orotidine 5-phosphate + Diphosphate  (cytosol)
   Genes: 696870.3.4022_13.peg
   MetaNetX MNXR69599

7. Orotidine-5-Phosphate Decarboxylase (OMPDC), EC 4.1.1.23
   proton + Orotidine 5-phosphate -> Carbon dioxide + UMP  (cytosol)
   Genes: 696870.3.3636_14.peg
   Rhea 11599; KEGG R00965; MetaNetX MNXR102190

8. dihydroorotic acid (menaquinone-8) (DHORD5), EC 1.3.5.2
   (S)-dihydroorotate + Menaquinone 8 -> Menaquinol 8 + Orotate  (cytosol)
   Genes: 696870.3.752_12.peg
   MetaNetX MNXR26702

9. Uridine Kinase (ATP:Uridine) (URIK1), EC 2.7.1.213, 2.7.1.48
   ATP + Uridine -> ADP + proton + UMP  (cytosol)
   Genes: SEE8A_RS38190 or WP_000132082.1 or (WP_000806786.1 or SEE8A_RS37725)
   KEGG R00964; MetaNetX MNXR105162

10. cytidine kinase (dCTP:Cytidine) (URIK10), EC 2.7.1.48
   Cytidine + dCTP -> CMP + dCDP + proton  (cytosol)
   Genes: SEE8A_RS38190 or (SEE8A_RS37725 or WP_000806786.1)
   MetaNetX MNXR73903

11. cytidine kinase (dUTP:Cytidine) (URIK11), EC 2.7.1.48
   Cytidine + dUTP -> CMP + dUDP + proton  (cytosol)
   Genes: SEE8A_RS38190 or (SEE8A_RS37725 or WP_000806786.1)
   MetaNetX MNXR73904

12. cytidine kinase (dATP:Cytidine) (URIK12), EC 2.7.1.48
   Cytidine + dATP -> CMP + dADP + proton  (cytosol)
   Genes: SEE8A_RS38190 or (WP_000806786.1 or SEE8A_RS37725)
   MetaNetX MNXR59265

13. cytidine kinase (dGTP:Cytidine) (URIK13), EC 2.7.1.48
   Cytidine + dGTP -> CMP + dGDP + proton  (cytosol)
   Genes: SEE8A_RS38190 or (WP_000806786.1 or SEE8A_RS37725)
   MetaNetX MNXR73843

14. cytidine kinase (dTTP:Cytidine) (URIK14), EC 2.7.1.48
   Cytidine + dTTP -> CMP + dTDP + proton  (cytosol)
   Genes: SEE8A_RS38190 or (SEE8A_RS37725 or WP_000806786.1)
   MetaNetX MNXR73844

15. uridine kinase (GTP:Uridine) (URIK2), EC 2.7.1.48
   GTP + Uridine -> GDP + proton + UMP  (cytosol)
   Genes: SEE8A_RS38190 or WP_000132082.1 or (SEE8A_RS37725 or WP_000806786.1)
   KEGG R00968; MetaNetX MNXR105163

16. uridine kinase (ITP:Uridine) (URIK3), EC 2.7.1.48
   ITP(3-) + Uridine -> proton + IDP(3-) + UMP  (cytosol)
   Genes: SEE8A_RS38190 or WP_000132082.1 or (WP_000806786.1 or SEE8A_RS37725)
   KEGG R00970; MetaNetX MNXR105164

17. uridine kinase (UTP:Uridine) (URIK4), EC 2.7.1.48
   Uridine + UTP -> proton + UDP + UMP  (cytosol)
   Genes: SEE8A_RS38190 or (WP_000806786.1 or SEE8A_RS37725)
   MetaNetX MNXR73712

18. uridine kinase (dCTP:Uridine) (URIK5), EC 2.7.1.48
   dCTP + Uridine -> dCDP + proton + UMP  (cytosol)
   Genes: SEE8A_RS38190 or (WP_000806786.1 or SEE8A_RS37725)
   MetaNetX MNXR73895

19. uridine kinase (dUTP:Uridine) (URIK6), EC 2.7.1.48
   dUTP + Uridine -> dUDP + proton + UMP  (cytosol)
   Genes: SEE8A_RS38190 or (SEE8A_RS37725 or WP_000806786.1)
   MetaNetX MNXR73896

20. uridine kinase (dATP:Uridine) (URIK7), EC 2.7.1.48
   dATP + Uridine -> dADP + proton + UMP  (cytosol)
   Genes: SEE8A_RS38190 or (SEE8A_RS37725 or WP_000806786.1)
   MetaNetX MNXR59266

21. uridine kinase (dGTP:Uridine) (URIK8), EC 2.7.1.48
   dGTP + Uridine -> dGDP + proton + UMP  (cytosol)
   Genes: SEE8A_RS38190 or (SEE8A_RS37725 or WP_000806786.1)
   MetaNetX MNXR73814

22. uridine kinase (dTTP:Uridine) (URIK9), EC 2.7.1.48
   dTTP + Uridine -> dTDP + proton + UMP  (cytosol)
   Genes: SEE8A_RS38190 or (WP_000806786.1 or SEE8A_RS37725)
   MetaNetX MNXR73845

23. yUMP synthetase (YUMPS), EC 4.2.1.70
   alpha-D-Ribose 5-phosphate + uracil <-> Water + Pseudouridine 5-phosphate  (cytosol)
   Genes: (SEE8A_RS27005 and SEE8A_RS37865) or (SEE8A_RS46595 and (SEE8A_RS31715 or WP_000846319.1) and SEE8A_RS33135 and (SEE8A_RS38755 or WP_000079130.1) and SEE8A_RS33025 and SEE8A_RS41590)
   MetaNetX MNXR70083

Genes: 696870.3.38_5.peg, 696870.3.1691_4.peg, 696870.3.1692_1.peg, 696870.3.2967_19.peg, 696870.3.752_12.peg, 696870.3.4742_6.peg, 696870.3.3636_14.peg, 696870.3.4022_13.peg, SEE8A_RS38190, WP_000132082.1, WP_000806786.1, SEE8A_RS37725, SEE8A_RS27005, SEE8A_RS37865, SEE8A_RS46595, SEE8A_RS31715, WP_000846319.1, SEE8A_RS33135, SEE8A_RS38755, WP_000079130.1, SEE8A_RS33025, SEE8A_RS41590